Pathway: Vancomycin resistance - Francisella tularensis subsp. mediasiatica FSC147
KEGG pathway ftm01502
Organism: Francisella tularensis subsp. mediasiatica FSC147 (Prokaryotes > Bacteria > other Gammaproteobacteria > Francisella)
Projected from a reference pathway through KEGG orthologs, so not all of it need apply to this organism.
Class: Human Diseases > Drug resistance: antimicrobial

Genes
* alr (FTM_1271): alanine racemase [K01775; EC 5.1.1.1]
* murF (FTM_0578): d-alanyl-d-alanine-adding enzyme [K01929; EC 6.3.2.10]
* mraY (FTM_1453): phospho-N-acetylmuramoyl-pentapeptide-transferase [K01000; EC 2.7.8.13]
* murG (FTM_1022): UDP-N-acetylglucosamine--N-acetylmuramyl-(pentapeptide) pyrophosphoryl-undecaprenol N-acetylglucosamine transferase [K02563; EC 2.4.1.227]
* vanY (FTM_1136): D-alanyl-D-alanine carboxypeptidase [K07260; EC 3.4.17.14]
